One subsystem of SRR9220802.asm1 (Gibbons-Lab/2021_microbiome_course_data), a genome-scale metabolic model of an organism or community that the file does not name: 16 reactions and 20 genes.
The model file names no subsystems; reactions are grouped by the subsystem or pathway that their identifiers have in BiGG, VMH, KEGG or MetaCyc, so a group may be only a fragment of its pathway.

reaction | equation | compartment | EC | gene rule | PMID
Aspartate kinase | L-Aspartate + ATP ⇌ 4-Phospho-L-aspartate + ADP | cytosol | 2.7.2.4 | k141_26_29 or k141_4_27 | -
Aspartate-semialdehyde dehydrogenase | L-Aspartate 4-semialdehyde + NADP+ + Phosphate ⇌ 4-Phospho-L-aspartate + H+ + NADPH | cytosol | 1.2.1.11 | k141_26_27 | -
L-allo-threonine dehydrogenase | L-Allo-threonine + NADP+ ⇌ L-2-Amino-3-oxobutanoate + H+ + NADPH | cytosol | 1.1.1.381 | - | -
Homoserine dehydrogenase (NADPH) | L-Homoserine + NADP+ ⇌ L-Aspartate 4-semialdehyde + H+ + NADPH | cytosol | 1.1.1.3 | k141_26_29 or k141_7_134 | -
Dihydrodipicolinate synthase | L-Aspartate 4-semialdehyde + Pyruvate → 2,3-Dihydrodipicolinate + 2 H2O + H+ | cytosol | - | k141_4_6 | -
Dihydrodipicolinate reductase (NADPH) | 2,3-Dihydrodipicolinate + H+ + NADPH → NADP+ + 2,3,4,5-Tetrahydrodipicolinate | cytosol | 1.3.1.26 | k141_4_9 | -
Tetrahydrodipicolinate succinylase | H2O + Succinyl-CoA + 2,3,4,5-Tetrahydrodipicolinate → CoA + N-Succinyl-2-L-amino-6-oxoheptanedioate | cytosol | 2.3.1.117 | k141_10_17 | -
Succinyldiaminopimelate transaminase | 2-Oxoglutarate + N-Succinyl-LL-2,6-diaminoheptanedioate ⇌ L-Glutamate + N-Succinyl-2-L-amino-6-oxoheptanedioate | cytosol | 2.6.1.17 | k141_10_232 or k141_10_284 or k141_12_41 or k141_16_505 or k141_21_111 | -
Homoserine kinase | ATP + L-Homoserine → ADP + H+ + O-Phospho-L-homoserine | cytosol | 2.7.1.39 | k141_7_135 | -
Threonine synthase | H2O + O-Phospho-L-homoserine → Phosphate + L-Threonine | cytosol | 4.2.3.1 | k141_12_6 | -
Threonine aldolase | L-Threonine → Acetaldehyde + Glycine | cytosol | 4.1.2.48, 4.1.2.5 | k141_12_5 or k141_16_475 | -
Phospho-L-threonine phosphatase (periplasmic) | H2O + L-Threonine O-3-phosphate → Phosphate + L-Threonine | periplasm | 3.1.3 | k141_0_21 | -
Succinyl-diaminopimelate desuccinylase | H2O + N-Succinyl-LL-2,6-diaminoheptanedioate → LL-2,6-Diaminoheptanedioate + Succinate | cytosol | 3.5.1.18 | k141_10_238 | -
Diaminopimelate epimerase | LL-2,6-Diaminoheptanedioate ⇌ Meso-2,6-Diaminoheptanedioate | cytosol | 5.1.1.7 | k141_21_159 | -
Diaminopimelate decarboxylase | Meso-2,6-Diaminoheptanedioate + H+ → CO2 + L-Lysine | cytosol | 4.1.1.20 | k141_7_133 | -
L-allo-Threonine Aldolase | L-Allo-threonine → Acetaldehyde + Glycine | cytosol | - | k141_12_5 | -

Subsystem: Threonine and Lysine Metabolism